A KEGG organism pathway
Organism: Amycolatopsis mediterranei S699 (Prokaryotes > Bacteria > Actinomycetota > Amycolatopsis) (part 1 of 2)
Genes are placed on KEGG's reference pathway by orthology. The organism may not use every step.

Reaction sequence 1
1) L-Glutamate => L-Glutamyl-tRNA(Glu). tRNA(Glu) + L-Glutamate + ATP <=> L-Glutamyl-tRNA(Glu) + Diphosphate + AMP (R05578, EC 6.1.1.17). Catalysed by glutamyl-tRNA synthetase: gltX (RAM_21065).
2) L-Glutamyl-tRNA(Glu) => (S)-4-Amino-5-oxopentanoate. L-Glutamyl-tRNA(Glu) + NADPH + H+ <=> (S)-4-Amino-5-oxopentanoate + tRNA(Glu) + NADP+ (R04109, EC 1.2.1.70). Catalysed by glutamyl-tRNA reductase: hemA (RAM_02465).
3) (S)-4-Amino-5-oxopentanoate => 5-Aminolevulinate. 5-Aminolevulinate <=> (S)-4-Amino-5-oxopentanoate (R02272, EC 5.4.3.8). Catalysed by glutamate-1-semialdehyde 2,1-aminomutase: RAM_02535, RAM_02870.
4) 5-Aminolevulinate => Porphobilinogen. 2 5-Aminolevulinate <=> Porphobilinogen + 2 H2O (R00036, EC 4.2.1.24). Catalysed by porphobilinogen synthase: RAM_02490.
5) Porphobilinogen => Hydroxymethylbilane. 4 Porphobilinogen + H2O <=> Hydroxymethylbilane + 4 Ammonia (R00084, EC 2.5.1.61). Catalysed by hydroxymethylbilane synthase: hemC (RAM_02470).
6) Hydroxymethylbilane => Uroporphyrinogen III. Hydroxymethylbilane <=> Uroporphyrinogen III + H2O (R03165, EC 4.2.1.75). Catalysed by uroporphyrinogen-III synthase: RAM_05720, RAM_05745; uroporphyrinogen III methyltransferase / synthase: RAM_02475.
7) Uroporphyrinogen III => Coproporphyrinogen III. Uroporphyrinogen III <=> Coproporphyrinogen III + 4 CO2 (R03197, EC 4.1.1.37). Catalysed by uroporphyrinogen decarboxylase: RAM_13435.
8) Coproporphyrinogen III => Protoporphyrinogen IX. Coproporphyrinogen III + Oxygen <=> Protoporphyrinogen IX + 2 CO2 + 2 H2O (R03220, EC 1.3.3.3). Catalysed by coproporphyrinogen III oxidase: RAM_14170.
9) Protoporphyrinogen IX => Protoporphyrin. Protoporphyrinogen IX + 3 Oxygen <=> Protoporphyrin + 3 Hydrogen peroxide (R03222, EC 1.3.3.4). Catalysed by protoporphyrinogen/coproporphyrinogen III oxidase: RAM_13440. Alternatively: Protoporphyrinogen IX + 3 Quinone <=> Protoporphyrin + 3 Hydroquinone (R09489, EC 1.3.5.3). Catalysed by menaquinone-dependent protoporphyrinogen oxidase: RAM_21165.
10) Protoporphyrin => Heme. Protoporphyrin + Fe2+ <=> Heme + 2 H+ (R00310, EC 4.98.1.1). Catalysed by protoporphyrin/coproporphyrin ferrochelatase: hemH (RAM_25135).

Reaction sequence 2
1) Cob(II)yrinate a,c diamide => Adenosyl cobyrinate a,c diamide. 2 ATP + 2 Cob(II)yrinate a,c diamide + [Reduced NADPH---hemoprotein reductase] <=> 2 Triphosphate + 2 Adenosyl cobyrinate a,c diamide + [Oxidized NADPH---hemoprotein reductase] (R12184, EC 2.5.1.17). Catalysed by cob(I)alamin adenosyltransferase: RAM_39920; cob(I)alamin adenosyltransferase: RAM_36190.
2) Adenosyl cobyrinate a,c diamide => Adenosyl cobyrinate hexaamide. Adenosyl cobyrinate a,c diamide + 4 L-Glutamine + 4 ATP + 4 H2O <=> Adenosyl cobyrinate hexaamide + 4 L-Glutamate + 4 Orthophosphate + 4 ADP (R05225, EC 6.3.5.10). Catalysed by adenosylcobyric acid synthase: RAM_36145.
3) Adenosyl cobyrinate hexaamide => Adenosyl cobinamide. ATP + Adenosyl cobyrinate hexaamide + (R)-1-Aminopropan-2-ol <=> ADP + Orthophosphate + Adenosyl cobinamide (R07302, EC 6.3.1.10). Catalysed by adenosylcobinamide-phosphate synthase: RAM_05915, RAM_36150.
4) Adenosyl cobinamide => Adenosyl cobinamide phosphate. Adenosyl cobinamide + ATP <=> Adenosyl cobinamide phosphate + ADP (R05221, EC 2.7.1.156). Catalysed by adenosylcobinamide kinase / adenosylcobinamide-phosphate guanylyltransferase: RAM_36155. Alternatively: Adenosyl cobinamide + GTP <=> Adenosyl cobinamide phosphate + GDP (R06558, EC 2.7.1.156). Catalysed by adenosylcobinamide kinase / adenosylcobinamide-phosphate guanylyltransferase: RAM_36155.
* Alternative to steps 3-4: Adenosyl cobyrinate hexaamide => Adenosyl cobinamide phosphate. Adenosyl cobyrinate hexaamide + D-1-Aminopropan-2-ol O-phosphate + ATP <=> Adenosyl cobinamide phosphate + ADP + Orthophosphate (R06529, EC 6.3.1.10). Catalysed by adenosylcobinamide-phosphate synthase: RAM_05915, RAM_36150.
5) Adenosyl cobinamide phosphate => Adenosine-GDP-cobinamide. Adenosyl cobinamide phosphate + GTP <=> Adenosine-GDP-cobinamide + Diphosphate (R05222, EC 2.7.7.62). Catalysed by adenosylcobinamide kinase / adenosylcobinamide-phosphate guanylyltransferase: RAM_36155.
6) New starting compound: Dimethylbenzimidazole => N1-(5-Phospho-alpha-D-ribosyl)-5,6-dimethylbenzimidazole. Nicotinate D-ribonucleotide + Dimethylbenzimidazole <=> Nicotinate + N1-(5-Phospho-alpha-D-ribosyl)-5,6-dimethylbenzimidazole + H+ (R04148, EC 2.4.2.21). Catalysed by nicotinate-nucleotide--dimethylbenzimidazole phosphoribosyltransferase: cobT (RAM_11105), RAM_36160.
7) N1-(5-Phospho-alpha-D-ribosyl)-5,6-dimethylbenzimidazole => alpha-Ribazole. N1-(5-Phospho-alpha-D-ribosyl)-5,6-dimethylbenzimidazole + H2O <=> alpha-Ribazole + Orthophosphate (R04594, EC 3.1.3.73). Catalysed by ribonuclease H / adenosylcobalamin/alpha-ribazole phosphatase: RAM_05960.
8) Adenosine-GDP-cobinamide + alpha-Ribazole => Cobamide coenzyme. Cobamide coenzyme + GMP <=> Adenosine-GDP-cobinamide + alpha-Ribazole (R05223, EC 2.7.8.26). Catalysed by adenosylcobinamide-GDP ribazoletransferase: RAM_36165.

Reaction sequence 3
1) L-Glutamyl-tRNA(Glu) => (S)-4-Amino-5-oxopentanoate. Reaction R04109 (hemA), as in step 2 of reaction sequence 1.
2) (S)-4-Amino-5-oxopentanoate => 5-Aminolevulinate. Reaction R02272 (RAM_02535, RAM_02870), as in step 3 of reaction sequence 1.
3) 5-Aminolevulinate => Porphobilinogen. Reaction R00036 (RAM_02490), as in step 4 of reaction sequence 1.
4) Porphobilinogen => Hydroxymethylbilane. Reaction R00084 (hemC), as in step 5 of reaction sequence 1.
5) Hydroxymethylbilane => Uroporphyrinogen III. Reaction R03165 (RAM_05720, RAM_05745, RAM_02475), as in step 6 of reaction sequence 1.
6) Uroporphyrinogen III => Coproporphyrinogen III. Reaction R03197 (RAM_13435), as in step 7 of reaction sequence 1.
7) Coproporphyrinogen III => Coproporphyrin III. Coproporphyrinogen III + 3 Oxygen <=> Coproporphyrin III + 3 Hydrogen peroxide (R04178, EC 1.3.3.15). Catalysed by protoporphyrinogen/coproporphyrinogen III oxidase: RAM_13440.
8) Coproporphyrin III => Fe-coproporphyrin III. Fe-coproporphyrin III + 2 H+ <=> Coproporphyrin III + Fe2+ (R11329, EC 4.99.1.9). Catalysed by protoporphyrin/coproporphyrin ferrochelatase: hemH.
9) Fe-coproporphyrin III => Heme. Fe-coproporphyrin III + 2 Hydrogen peroxide <=> Heme + 2 CO2 + 4 H2O (R11522, EC 1.3.98.5). Catalysed by hydrogen peroxide-dependent heme synthase: RAM_13445.

Reaction sequence 4
1) L-Glutamyl-tRNA(Glu) => (S)-4-Amino-5-oxopentanoate. Reaction R04109 (hemA), as in step 2 of reaction sequence 1.
2) (S)-4-Amino-5-oxopentanoate => 5-Aminolevulinate. Reaction R02272 (RAM_02535, RAM_02870), as in step 3 of reaction sequence 1.
3) 5-Aminolevulinate => Porphobilinogen. Reaction R00036 (RAM_02490), as in step 4 of reaction sequence 1.
4) Porphobilinogen => Hydroxymethylbilane. Reaction R00084 (hemC), as in step 5 of reaction sequence 1.
5) Hydroxymethylbilane => Uroporphyrinogen III. Reaction R03165 (RAM_05720, RAM_05745, RAM_02475), as in step 6 of reaction sequence 1.
6) Uroporphyrinogen III => Precorrin 2. 2 S-Adenosyl-L-methionine + Uroporphyrinogen III <=> 2 S-Adenosyl-L-homocysteine + Precorrin 2 (R03194, EC 2.1.1.107). Catalysed by uroporphyrin-III C-methyltransferase / precorrin-2 dehydrogenase / sirohydrochlorin ferrochelatase: RAM_25450; uroporphyrinogen III methyltransferase / synthase: RAM_02475.
7) Precorrin 2 => Sirohydrochlorin. Precorrin 2 + NAD+ <=> Sirohydrochlorin + NADH + H+ (R03947, EC 1.3.1.76). Catalysed by uroporphyrin-III C-methyltransferase / precorrin-2 dehydrogenase / sirohydrochlorin ferrochelatase: RAM_25450.
8) Sirohydrochlorin => Siroheme. Siroheme + 2 H+ <=> Fe2+ + Sirohydrochlorin (R02864, EC 4.99.1.4). Catalysed by uroporphyrin-III C-methyltransferase / precorrin-2 dehydrogenase / sirohydrochlorin ferrochelatase: RAM_25450.

Reaction sequence 5 (genes listed for only part of it)
1) GTP => Formamidopyrimidine nucleoside triphosphate. GTP + H2O <=> Formamidopyrimidine nucleoside triphosphate (R00428, EC 3.5.4.16). Catalysed by GTP cyclohydrolase IA: RAM_22325, RAM_44880.
2) Formamidopyrimidine nucleoside triphosphate => 2,5-Diaminopyrimidine nucleoside triphosphate. Formamidopyrimidine nucleoside triphosphate + H2O <=> 2,5-Diaminopyrimidine nucleoside triphosphate + Formate (R05046, EC 3.5.4.16). Catalysed by GTP cyclohydrolase IA: RAM_22325, RAM_44880.
3) 2,5-Diaminopyrimidine nucleoside triphosphate <=> 2,5-Diamino-6-(5'-triphosphoryl-3',4'-trihydroxy-2'-oxopentyl)-amino-4-oxopyrimidine (R05048, EC 3.5.4.16). Catalysed by GTP cyclohydrolase IA: RAM_22325, RAM_44880.
4) 2,5-Diamino-6-(5'-triphosphoryl-3',4'-trihydroxy-2'-oxopentyl)-amino-4-oxopyrimidine => 7,8-Dihydroneopterin 3'-triphosphate. 7,8-Dihydroneopterin 3'-triphosphate + H2O <=> 2,5-Diamino-6-(5'-triphosphoryl-3',4'-trihydroxy-2'-oxopentyl)-amino-4-oxopyrimidine (R04639, EC 3.5.4.16). Catalysed by GTP cyclohydrolase IA: RAM_22325, RAM_44880.
5) 7,8-Dihydroneopterin 3'-triphosphate => Dihydroneopterin phosphate. Reaction R04638. No gene is listed for this step.
6) Dihydroneopterin phosphate => 7,8-Dihydroneopterin. Reaction R04621. No gene is listed for this step.
* Alternative to steps 5-6: 7,8-Dihydroneopterin 3'-triphosphate => 7,8-Dihydroneopterin. 7,8-Dihydroneopterin 3'-triphosphate + 3 H2O <=> 7,8-Dihydroneopterin + 3 Orthophosphate (R04620, EC 3.1.3.1). Catalysed by alkaline phosphatase: RAM_14070; alkaline phosphatase D: RAM_07765, RAM_34445.
7) 7,8-Dihydroneopterin => 6-(Hydroxymethyl)-7,8-dihydropterin. 7,8-Dihydroneopterin <=> Glycolaldehyde + 6-(Hydroxymethyl)-7,8-dihydropterin (R03504, EC 4.1.2.25). Catalysed by 7,8-dihydroneopterin aldolase/epimerase/oxygenase: RAM_44870.
8) 6-(Hydroxymethyl)-7,8-dihydropterin => 6-Hydroxymethyl-7,8-dihydropterin diphosphate. ATP + 6-(Hydroxymethyl)-7,8-dihydropterin <=> AMP + 6-Hydroxymethyl-7,8-dihydropterin diphosphate (R03503, EC 2.7.6.3). Catalysed by 2-amino-4-hydroxy-6-hydroxymethyldihydropteridine diphosphokinase: RAM_44865.
9) From the product of step 7: 6-(Hydroxymethyl)-7,8-dihydropterin => Dihydropteroate. 6-(Hydroxymethyl)-7,8-dihydropterin + 4-Aminobenzoate <=> Dihydropteroate + H2O (R03066, EC 2.5.1.15). Catalysed by dihydropteroate synthase: RAM_06870, RAM_19760, RAM_37020, RAM_39235, RAM_44875.
10) From the product of step 8: 6-Hydroxymethyl-7,8-dihydropterin diphosphate => Dihydropteroate. 6-Hydroxymethyl-7,8-dihydropterin diphosphate + 4-Aminobenzoate <=> Diphosphate + Dihydropteroate (R03067, EC 2.5.1.15). Catalysed by dihydropteroate synthase: RAM_06870, RAM_19760, RAM_37020, RAM_39235, RAM_44875.
11) Dihydropteroate => Dihydrofolate. ATP + Dihydropteroate + L-Glutamate <=> ADP + Orthophosphate + Dihydrofolate (R02237, EC 6.3.2.12, 6.3.2.17). Catalysed by dihydrofolate synthase / folylpolyglutamate synthase: RAM_34460.
12) Dihydrofolate <=> Tetrahydrofolate. Tetrahydrofolate + NAD+ <=> Dihydrofolate + NADH + H+ (R00936, EC 1.5.1.3). Catalysed by dihydrofolate reductase: RAM_20935. Alternatively: Tetrahydrofolate + NADP+ <=> Dihydrofolate + NADPH + H+ (R00939, EC 1.5.1.3). Catalysed by dihydrofolate reductase: RAM_20935.

Reaction sequence 6
1) UMP <=> UDP. ATP + UMP <=> ADP + UDP (R00158, EC 2.7.4.22). Catalysed by uridylate kinase: RAM_10020.
2) UDP <=> UTP. ATP + UDP <=> ADP + UTP (R00156, EC 2.7.4.6). Catalysed by nucleoside-diphosphate kinase: RAM_34440.
3) UTP => CTP. ATP + UTP + Ammonia <=> ADP + Orthophosphate + CTP (R00571, EC 6.3.4.2). Catalysed by CTP synthase: pyrG (RAM_30840). Alternatively: ATP + UTP + L-Glutamine + H2O <=> ADP + Orthophosphate + CTP + L-Glutamate (R00573, EC 6.3.4.2). Catalysed by CTP synthase: pyrG.
4) CTP <=> CDP. ATP + CDP <=> ADP + CTP (R00570, EC 2.7.4.6). Catalysed by nucleoside-diphosphate kinase: RAM_34440.

Reaction sequence 7
1) L-Aspartate => Iminoaspartate. L-Aspartate + Oxygen <=> Iminoaspartate + Hydrogen peroxide (R00481, EC 1.4.3.16). Catalysed by L-aspartate oxidase: RAM_11330.
2) Iminoaspartate => Quinolinate. Quinolinate + 2 H2O + Orthophosphate <=> Iminoaspartate + Glycerone phosphate (R04292, EC 2.5.1.72). Catalysed by quinolinate synthase: RAM_11325.
3) Quinolinate => Nicotinate D-ribonucleotide. Nicotinate D-ribonucleotide + Diphosphate + CO2 <=> Quinolinate + 5-Phospho-alpha-D-ribose 1-diphosphate (R03348, EC 2.4.2.19). Catalysed by nicotinate-nucleotide pyrophosphorylase (carboxylating): RAM_11335.
4) Nicotinate D-ribonucleotide => Deamino-NAD+. ATP + Nicotinate D-ribonucleotide <=> Diphosphate + Deamino-NAD+ (R03005, EC 2.7.7.18). Catalysed by nicotinate-nucleotide adenylyltransferase: RAM_34345.
5) Deamino-NAD+ => NAD+. ATP + Deamino-NAD+ + L-Glutamine + H2O <=> AMP + Diphosphate + NAD+ + L-Glutamate (R00257, EC 6.3.5.1). Catalysed by NAD+ synthase (glutamine-hydrolysing): RAM_06165.

Reaction sequence 8
1) L-Valine <=> 3-Methyl-2-oxobutanoic acid. L-Valine + 2-Oxoglutarate <=> 3-Methyl-2-oxobutanoic acid + L-Glutamate (R01214, EC 2.6.1.42). Catalysed by branched-chain amino acid aminotransferase: RAM_11100, RAM_24205.
2) 3-Methyl-2-oxobutanoic acid => 2-Dehydropantoate. 5,10-Methylenetetrahydrofolate + 3-Methyl-2-oxobutanoic acid + H2O <=> Tetrahydrofolate + 2-Dehydropantoate (R01226, EC 2.1.2.11). Catalysed by 3-methyl-2-oxobutanoate hydroxymethyltransferase: RAM_06135.
3) 2-Dehydropantoate => (R)-Pantoate. (R)-Pantoate + NADP+ <=> 2-Dehydropantoate + NADPH + H+ (R02472, EC 1.1.1.169). Catalysed by 2-dehydropantoate 2-reductase: RAM_23300, RAM_33010, RAM_37340.
4) New starting compound: L-Aspartate => beta-Alanine. L-Aspartate <=> beta-Alanine + CO2 (R00489, EC 4.1.1.11). Catalysed by aspartate 1-decarboxylase: RAM_25625, RAM_44830.
5) (R)-Pantoate + beta-Alanine => Pantothenate. ATP + (R)-Pantoate + beta-Alanine <=> AMP + Diphosphate + Pantothenate (R02473, EC 6.3.2.1). Catalysed by pantoate--beta-alanine ligase: panC (RAM_44835).

Reaction sequence 9
1) Pantothenate => D-4'-Phosphopantothenate. ATP + Pantothenate <=> ADP + D-4'-Phosphopantothenate (R03018, EC 2.7.1.33). Catalysed by type I pantothenate kinase: RAM_00910; type III pantothenate kinase: RAM_44825.
2) D-4'-Phosphopantothenate => (R)-4'-Phosphopantothenoyl-L-cysteine. CTP + D-4'-Phosphopantothenate + L-Cysteine <=> CMP + Diphosphate + (R)-4'-Phosphopantothenoyl-L-cysteine (R04231, EC 6.3.2.5). Catalysed by phosphopantothenoylcysteine decarboxylase / phosphopantothenate---cysteine ligase: RAM_14015.
3) (R)-4'-Phosphopantothenoyl-L-cysteine => Pantetheine 4'-phosphate. (R)-4'-Phosphopantothenoyl-L-cysteine <=> Pantetheine 4'-phosphate + CO2 (R03269, EC 4.1.1.36). Catalysed by phosphopantothenoylcysteine decarboxylase / phosphopantothenate---cysteine ligase: RAM_14015.
4) Pantetheine 4'-phosphate => Dephospho-CoA. ATP + Pantetheine 4'-phosphate <=> Diphosphate + Dephospho-CoA (R03035, EC 2.7.7.3). Catalysed by pantetheine-phosphate adenylyltransferase: RAM_09080.
5) Dephospho-CoA => CoA. ATP + Dephospho-CoA <=> ADP + CoA (R00130, EC 2.7.1.24). Catalysed by dephospho-CoA kinase: coaE (RAM_31380).

Reaction sequence 10
1) Pimeloyl-[acyl-carrier protein] => 8-Amino-7-oxononanoate. Pimeloyl-[acyl-carrier protein] + L-Alanine <=> 8-Amino-7-oxononanoate + Acyl-carrier protein + CO2 (R10124, EC 2.3.1.47). Catalysed by 8-amino-7-oxononanoate synthase: RAM_10445.
2) New starting compound: Pimeloyl-CoA => 8-Amino-7-oxononanoate. Pimeloyl-CoA + L-Alanine <=> 8-Amino-7-oxononanoate + CoA + CO2 (R03210, EC 2.3.1.47). Catalysed by 8-amino-7-oxononanoate synthase: RAM_10445.
3) 8-Amino-7-oxononanoate => 7,8-Diaminononanoate. S-Adenosyl-L-methionine + 8-Amino-7-oxononanoate <=> S-Adenosyl-4-methylthio-2-oxobutanoate + 7,8-Diaminononanoate (R03231, EC 2.6.1.62). Catalysed by adenosylmethionine---8-amino-7-oxononanoate aminotransferase: RAM_11275.
4) 7,8-Diaminononanoate => Dethiobiotin. ATP + 7,8-Diaminononanoate + CO2 <=> ADP + Orthophosphate + Dethiobiotin (R03182, EC 6.3.3.3). Catalysed by dethiobiotin synthetase: RAM_11290.
5) Dethiobiotin => Biotin. Dethiobiotin + Sulfur donor + 2 S-Adenosyl-L-methionine + 2 e- + 2 H+ <=> Biotin + 2 L-Methionine + 2 5'-Deoxyadenosine (R01078, EC 2.8.1.6). Catalysed by biotin synthase: RAM_11295.

Reaction sequence 11
1) IMP => N6-(1,2-Dicarboxyethyl)-AMP. GTP + IMP + L-Aspartate <=> GDP + Orthophosphate + N6-(1,2-Dicarboxyethyl)-AMP (R01135, EC 6.3.4.4). Catalysed by adenylosuccinate synthase: RAM_46660.
2) N6-(1,2-Dicarboxyethyl)-AMP => AMP. N6-(1,2-Dicarboxyethyl)-AMP <=> Fumarate + AMP (R01083, EC 4.3.2.2). Catalysed by adenylosuccinate lyase: RAM_46505.
3) AMP => ADP. ATP + AMP <=> 2 ADP (R00127, EC 2.7.4.3). Catalysed by adenylate kinase: RAM_03575.
4) ADP => ATP. ATP + NDP <=> ADP + Nucleoside triphosphate (R00331, EC 2.7.4.6). Catalysed by nucleoside-diphosphate kinase: RAM_34440.

Reaction sequence 12
1) Octanoyl-[acp] => [Lipoyl-carrier protein E2]-N6-octanoyl-L-lysine. Octanoyl-[acp] + Lipoyl-carrier protein E2 <=> [Lipoyl-carrier protein E2]-N6-octanoyl-L-lysine + Acyl-carrier protein (R12427, EC 2.3.1.181). Catalysed by lipoyl(octanoyl) transferase: RAM_11025.
2) [Lipoyl-carrier protein E2]-N6-octanoyl-L-lysine => Enzyme N6-(dihydrolipoyl)lysine. [Lipoyl-carrier protein E2]-N6-octanoyl-L-lysine + [Fe-S] cluster scaffold protein carrying a [4Fe-4S]2+ cluster + 2 S-Adenosyl-L-methionine + 2 Reduced [2Fe-2S] ferredoxin + 8 H+ <=> Enzyme N6-(dihydrolipoyl)lysine + [Fe-S] cluster scaffold protein + 2 Hydrogen sulfide + 4 Fe2+ + 2 L-Methionine + 2 5'-Deoxyadenosine + 2 Oxidized [2Fe-2S] ferredoxin (R12423, EC 2.8.1.8). Catalysed by lipoyl synthase: RAM_09220, RAM_11000.
3) From the substrate of step 1: Octanoyl-[acp] => [Glycine cleavage system H]-N6-octanoyl-L-lysine. Octanoyl-[acp] + Glycine cleavage system H <=> [Glycine cleavage system H]-N6-octanoyl-L-lysine + Acyl-carrier protein (R12428, EC 2.3.1.181). Catalysed by lipoyl(octanoyl) transferase: RAM_11025.
4) [Glycine cleavage system H]-N6-octanoyl-L-lysine => Dihydrolipoylprotein. [Glycine cleavage system H]-N6-octanoyl-L-lysine + [Fe-S] cluster scaffold protein carrying a [4Fe-4S]2+ cluster + 2 S-Adenosyl-L-methionine + 2 Reduced [2Fe-2S] ferredoxin + 8 H+ <=> Dihydrolipoylprotein + [Fe-S] cluster scaffold protein + 2 Hydrogen sulfide + 4 Fe2+ + 2 L-Methionine + 2 5'-Deoxyadenosine + 2 Oxidized [2Fe-2S] ferredoxin (R12424, EC 2.8.1.8). Catalysed by lipoyl synthase: RAM_09220, RAM_11000.

Reaction sequence 13
1) L-Glutamate => gamma-L-Glutamyl-L-cysteine. ATP + L-Glutamate + L-Cysteine <=> ADP + Orthophosphate + gamma-L-Glutamyl-L-cysteine (R00894, EC 6.3.2.2). Catalysed by glutamate---cysteine ligase: RAM_25270.
2) gamma-L-Glutamyl-L-cysteine => Glutathione. ATP + gamma-L-Glutamyl-L-cysteine + Glycine <=> ADP + Orthophosphate + Glutathione (R00497, EC 6.3.2.3). Catalysed by glutathione synthase: RAM_37350.

Reaction sequence 14
1) Uroporphyrinogen III => Precorrin 2. Reaction R03194 (RAM_25450, RAM_02475), as in step 6 of reaction sequence 4.
2) Precorrin 2 => Precorrin 3A. S-Adenosyl-L-methionine + Precorrin 2 <=> S-Adenosyl-L-homocysteine + Precorrin 3A + H+ (R03948, EC 2.1.1.130). Catalysed by precorrin-2 C20-methyltransferase / precorrin-3B C17-methyltransferase: RAM_36230.
3) Precorrin 3A => Precorrin 3B. Precorrin 3A + Oxygen + NADH + H+ <=> Precorrin 3B + NAD+ + H2O (R05217, EC 1.14.13.83). Catalysed by precorrin-3B synthase: RAM_36240.
4) Precorrin 3B => Precorrin 4. S-Adenosyl-L-methionine + Precorrin 3B <=> S-Adenosyl-L-homocysteine + Precorrin 4 (R05180, EC 2.1.1.131). Catalysed by precorrin-2 C20-methyltransferase / precorrin-3B C17-methyltransferase: RAM_36230.
5) Precorrin 4 => Precorrin 5. S-Adenosyl-L-methionine + Precorrin 4 <=> S-Adenosyl-L-homocysteine + Precorrin 5 (R05181, EC 2.1.1.133). Catalysed by precorrin-4/cobalt-precorrin-4 C11-methyltransferase: RAM_36205.
6) Precorrin 5 => Precorrin 6X. Precorrin 6X + Acetate + S-Adenosyl-L-homocysteine <=> Precorrin 5 + S-Adenosyl-L-methionine + H2O (R05219, EC 2.1.1.152). Catalysed by precorrin-6A synthase: RAM_35395.
7) Precorrin 6X => Precorrin 6Y. Precorrin 6Y + NADP+ <=> Precorrin 6X + NADPH + H+ (R05150, EC 1.3.1.54). Catalysed by precorrin-6A/cobalt-precorrin-6A reductase: RAM_36215.
8) Precorrin 6Y => Precorrin 8X. 2 S-Adenosyl-L-methionine + Precorrin 6Y <=> 2 S-Adenosyl-L-homocysteine + Precorrin 8X + CO2 (R05149, EC 2.1.1.132). Catalysed by precorrin-6B C5,15-methyltransferase / cobalt-precorrin-6B C5,C15-methyltransferase: RAM_36200.
9) Precorrin 8X <=> Hydrogenobyrinate (R05177, EC 5.4.99.61). Catalysed by precorrin-8X/cobalt-precorrin-8 methylmutase: RAM_36235.
10) Hydrogenobyrinate => Hydrogenobyrinate a,c diamide. Hydrogenobyrinate + 2 L-Glutamine + 2 ATP + 2 H2O <=> Hydrogenobyrinate a,c diamide + 2 Orthophosphate + 2 L-Glutamate + 2 ADP (R05224, EC 6.3.5.9). Catalysed by cobyrinic acid a,c-diamide synthase: RAM_36185.
11) Hydrogenobyrinate a,c diamide => Cob(II)yrinate a,c diamide. Hydrogenobyrinate a,c diamide + Cobalt ion + ATP + H2O <=> Cob(II)yrinate a,c diamide + Orthophosphate + ADP + H+ (R05227, EC 6.6.1.2). Catalysed by cobaltochelatase CobN: cobN (RAM_36270).

Reaction sequence 15 (genes listed for only part of it)
1) GTP => 2,5-Diamino-6-(5-phospho-D-ribosylamino)pyrimidin-4(3H)-one. GTP + 4 H2O <=> Formate + 2,5-Diamino-6-(5-phospho-D-ribosylamino)pyrimidin-4(3H)-one + 2 Orthophosphate (R00425, EC 3.5.4.25). Catalysed by GTP cyclohydrolase II: ribA (RAM_16985), ribA (RAM_26775), RAM_42865, RAM_46635; 3,4-dihydroxy 2-butanone 4-phosphate synthase / GTP cyclohydrolase II: RAM_14095.
2) 2,5-Diamino-6-(5-phospho-D-ribosylamino)pyrimidin-4(3H)-one => 5-Amino-6-(5'-phosphoribosylamino)uracil. Reaction R03459. No gene is listed for this step.
3) 5-Amino-6-(5'-phosphoribosylamino)uracil => 5-Amino-6-(5'-phospho-D-ribitylamino)uracil. Reaction R03458. No gene is listed for this step.
4) 5-Amino-6-(5'-phospho-D-ribitylamino)uracil => 5-Amino-6-(1-D-ribitylamino)uracil. Reaction R07280. No gene is listed for this step.
5) New starting compound: D-Ribulose 5-phosphate => L-3,4-Dihydroxybutan-2-one 4-phosphate. D-Ribulose 5-phosphate <=> L-3,4-Dihydroxybutan-2-one 4-phosphate + Formate (R07281, EC 4.1.99.12). Catalysed by 3,4-dihydroxy 2-butanone 4-phosphate synthase / GTP cyclohydrolase II: RAM_14095.

The pathway described above: Biosynthesis of cofactors - Amycolatopsis mediterranei S699
KEGG pathway amn01240
Class: Pathway map
